# Cardiolipin Biosynthesis CL(18:2(9Z,12Z)/18:1(9Z)/22:5(4Z,7Z,10Z,13Z,16Z)/14:0) (SMP0295299, PW300942)

Organism: Mus musculus
Category: Metabolite Pathway / Metabolic
Propagated by homology from PW219229

## Reactions among these elements
1. Dihydroxyacetone phosphate + NADH => Glycerol 3-phosphate + NAD; catalysed by Glycerol-3-phosphate dehydrogenase [NAD(+)], cytoplasmic (Gpd1)
2. Linoleoyl-CoA + Glycerol 3-phosphate => Coenzyme A + LysoPA(18:2(9Z,12Z)/0:0); catalysed by Glycerol-3-phosphate acyltransferase (Gpam), glycerol-3-phosphate acyltransferase
3. LysoPA(18:2(9Z,12Z)/0:0) + Oleoyl-CoA => PA(18:2(9Z,12Z)/18:1(9Z)) + Coenzyme A; catalysed by 1-Acyl-sn-glycerol-3-phosphate acyltransferase epsilon (Agpat5)
4. Cytidine triphosphate + PA(18:2(9Z,12Z)/18:1(9Z)) => Pyrophosphate + CDP-DG(18:2(9Z,12Z)/18:1(9Z)); catalysed by Phosphatidate cytidylyltransferase 2 (Cds2)
5. CDP-DG(18:2(9Z,12Z)/18:1(9Z)) + Glycerol 3-phosphate => PGP(18:2(9Z,12Z)/18:1(9Z)) + Cytidine monophosphate; catalysed by CDP-diacylglycerol--glycerol-3-phosphate 3-phosphatidyltransferase, mitochondrial (Pgs1)

## Proteins
Glycerol-3-phosphate dehydrogenase [NAD(+)], cytoplasmic (Gpd1, P13707); Glycerol-3-phosphate dehydrogenase [NAD(+)], cytoplasmic (Gpd1, Q5DTS5); 1-Acyl-sn-glycerol-3-phosphate acyltransferase epsilon (Agpat5, Q9D1E8); 1-acyl-sn-glycerol-3-phosphate acyltransferase epsilon (Agpat5, Q8CGN6); Phosphatidate cytidylyltransferase 2 (Cds2, Q99L43); Phosphatidate cytidylyltransferase 2 (Cds2, Q6NSU1); CDP-diacylglycerol--glycerol-3-phosphate 3-phosphatidyltransferase, mitochondrial (Pgs1, Q8BHF7); CDP-diacylglycerol--glycerol-3-phosphate 3-phosphatidyltransferase, mitochondrial (Pgs1, Q8R4R7); Phosphatidylglycerophosphatase and protein-tyrosine phosphatase 1 (Ptpmt1, Q66GT5); Phosphatidylglycerophosphatase and protein-tyrosine phosphatase 1 (Ptpmt1, Q9D622); Glycerol-3-phosphate acyltransferase; Cardiolipin synthase

## Genes in the diagram
Gpam, Crls1

## Metabolites
CDP-DG(18:2(9Z,12Z)/18:1(9Z)); Coenzyme A; Cytidine monophosphate; Cytidine triphosphate; Dihydroxyacetone phosphate; Glycerol 3-phosphate; Hydrogen Ion; Linoleoyl-CoA; LysoPA(18:2(9Z,12Z)/0:0); NAD; NADH; Oleoyl-CoA; PA(18:2(9Z,12Z)/18:1(9Z)); PG(16:0/16:0); PGP(18:2(9Z,12Z)/18:1(9Z)); Phosphate; Pyrophosphate; Water

## Description
Cardiolipin (CL) is an important component of the inner mitochondrial membrane where it constitutes about 20% of the total lipid composition. It is essential for the optimal function of numerous enzymes that are involved in mitochondrial energy metabolism (Wikipedia). Cardiolipin biosynthesis occurs mainly in the mitochondria, but there also exists an alternative synthesis route for CDP-diacylglycerol that takes place in the endoplasmic reticulum. This second route may supplement this pathway. All membrane-localized enzymes are coloured dark green in the image. First, dihydroxyacetone phosphate (or glycerone phosphate) from glycolysis is used by the cytosolic enzyme glycerol-3-phosphate dehydrogenase [NAD(+)] to synthesize sn-glycerol 3-phosphate. Second, the mitochondrial outer membrane enzyme glycerol-3-phosphate acyltransferase esterifies an acyl-group to the sn-1 position of sn-glycerol 3-phosphate to form 1-acyl-sn-glycerol 3-phosphate (lysophosphatidic acid or LPA). Third, the enzyme 1-acyl-sn-glycerol-3-phosphate acyltransferase converts LPA into phosphatidic acid (PA or 1,2-diacyl-sn-glycerol 3-phosphate) by esterifying an acyl-group to the sn-2 position of the glycerol backbone. PA is then transferred to the inner mitochondrial membrane to continue cardiolipin synthesis. Fourth, magnesium-dependent phosphatidate cytidylyltransferase catalyzes the conversion of PA into CDP-diacylglycerol. Fifth, CDP-diacylglycerol--glycerol-3-phosphate 3-phosphatidyltransferase synthesizes phosphatidylglycerophosphate (PGP). Sixth, phosphatidylglycerophosphatase and protein-tyrosine phosphatase dephosphorylates PGP to form phosphatidylglycerol (PG). Last, cardiolipin synthase catalyzes the synthesis of cardiolipin by transferring a phosphatidyl group from a second CDP-diacylglycerol to PG. It requires a divalent metal cation cofactor.

## References
PMID 3027100, PMID 3755721, PMID 3015943, PMID 1721057, PMID 16682971, PMID 16141072